Pathway: Metabolic pathways - Bifidobacterium longum BXY01 (part 4 of 4)
KEGG pathway blx01100
Organism: Bifidobacterium longum BXY01 (Prokaryotes > Bacteria > Actinomycetota > Bifidobacterium)
Genes are placed on KEGG's reference pathway by orthology. The organism may not use every step.

Further reactions
  UDP-N-acetylmuramoyl-L-alanyl-D-glutamyl-6-carboxy-L-lysyl-D-alanyl-D-alanine <=> Undecaprenyl-diphospho-N-acetylmuramoyl-L-alanyl-D-glutamyl-meso-2,6-diaminopimeloyl-D-alanyl-D-alanine. UDP-N-acetylmuramoyl-L-alanyl-D-glutamyl-6-carboxy-L-lysyl-D-alanyl-D-alanine + di-trans,poly-cis-Undecaprenyl phosphate <=> UMP + Undecaprenyl-diphospho-N-acetylmuramoyl-L-alanyl-D-glutamyl-meso-2,6-diaminopimeloyl-D-alanyl-D-alanine (R05630, EC 2.7.8.13). Catalysed by phospho-N-acetylmuramoyl-pentapeptide-transferase: GS08_06750.
  Undecaprenyl-diphospho-N-acetylmuramoyl-L-alanyl-D-glutamyl-meso-2,6-diaminopimeloyl-D-alanyl-D-alanine <=> Undecaprenyl-diphospho-N-acetylmuramoyl-(N-acetylglucosamine)-L-alanyl-D-glutamyl-meso-2,6-diaminopimeloyl-D-alanyl-D-alanine. Undecaprenyl-diphospho-N-acetylmuramoyl-L-alanyl-D-glutamyl-meso-2,6-diaminopimeloyl-D-alanyl-D-alanine + UDP-N-acetyl-alpha-D-glucosamine <=> Undecaprenyl-diphospho-N-acetylmuramoyl-(N-acetylglucosamine)-L-alanyl-D-glutamyl-meso-2,6-diaminopimeloyl-D-alanyl-D-alanine + UDP (R05032, EC 2.4.1.227). Catalysed by UDP-N-acetylglucosamine--N-acetylmuramyl-(pentapeptide) pyrophosphoryl-undecaprenol N-acetylglucosamine transferase: GS08_06735.
  Sucrose <=> D-Glucose + D-Fructose. Sucrose + H2O <=> D-Fructose + D-Glucose (R00801, EC 3.2.1.10, 3.2.1.20, 3.2.1.26). Catalysed by oligo-1,6-glucosidase: GS08_10310; alpha-glucosidase: GS08_00585, GS08_00600, GS08_10320; beta-fructofuranosidase: GS08_02415, GS08_07075.
  Sucrose <=> D-Glucose 1-phosphate. Sucrose + Orthophosphate <=> D-Fructose + D-Glucose 1-phosphate (R00803, EC 2.4.1.7). Catalysed by sucrose phosphorylase: GS08_00550.
  Cellobiose <=> D-Glucose. Cellobiose + H2O <=> 2 D-Glucose (R00306, EC 3.2.1.21). Catalysed by beta-glucosidase: GS08_08005.
  Cellodextrin <=> Cellobiose. Cellodextrin + (n-2) H2O <=> (n-2) D-Glucose + Cellobiose (R02887, EC 3.2.1.21). Catalysed by beta-glucosidase: GS08_08005.
  1,3-beta-D-Glucan <=> D-Glucose. 1,3-beta-D-Glucan + H2O <=> D-Glucose + 1,3-beta-D-Glucan (R00308, EC 3.2.1.58). Catalysed by glucan 1,3-beta-glucosidase: GS08_07990.
  beta-D-Glucoside <=> D-Glucose. beta-D-Glucoside + H2O <=> D-Glucose + ROH (R03527, EC 3.2.1.21). Catalysed by beta-glucosidase: GS08_08005.
  D-Glucuronolactone <=> D-Glucarate. D-Glucuronolactone + NAD+ + 2 H2O <=> D-Glucarate + NADH + H+ (R02957, EC 1.2.1.3). Catalysed by aldehyde dehydrogenase (NAD+): GS08_02940.
  L-Arabinose <=> L-Ribulose (R01761, EC 5.3.1.4). Catalysed by L-arabinose isomerase: GS08_02105.
  O-Succinyl-L-homoserine <=> 2-Oxobutanoate. O-Succinyl-L-homoserine + H2O <=> 2-Oxobutanoate + Succinate + Ammonia (R00999, EC 2.5.1.48). Catalysed by cystathionine gamma-synthase: GS08_02785.
  O-Succinyl-L-homoserine <=> L-Homocysteine. O-Succinyl-L-homoserine + Hydrogen sulfide <=> L-Homocysteine + Succinate (R01288, EC 2.5.1.48). Catalysed by cystathionine gamma-synthase: GS08_02785.
  Indole-3-acetaldehyde <=> Indole-3-acetate. Indole-3-acetaldehyde + NAD+ + H2O <=> Indole-3-acetate + NADH + H+ (R02678, EC 1.2.1.3). Catalysed by aldehyde dehydrogenase (NAD+): GS08_02940.
  Nicotinate D-ribonucleotide <=> Nicotinate. Nicotinate D-ribonucleotide + Diphosphate + ADP + Orthophosphate <=> Nicotinate + 5-Phospho-alpha-D-ribose 1-diphosphate + ATP + H2O + H+ (R01724, EC 6.3.4.21). Catalysed by nicotinate phosphoribosyltransferase: GS08_02005.
  Nicotinate <=> Nicotinamide. Nicotinamide + H2O <=> Nicotinate + Ammonia (R01268, EC 3.5.1.19). Catalysed by nicotinamidase/pyrazinamidase: GS08_04395.
  Nicotinate D-ribonucleotide <=> Deamino-NAD+. Deamino-NAD+ + H2O <=> AMP + Nicotinate D-ribonucleotide (R03004, EC 3.6.1.22). Catalysed by NAD+ diphosphatase: GS08_02315.
  Nicotinate D-ribonucleotide <=> Nicotinate D-ribonucleoside. Nicotinate D-ribonucleotide + H2O <=> Nicotinate D-ribonucleoside + Orthophosphate (R03346, EC 3.1.3.5). Catalysed by 5'-nucleotidase: GS08_07505.
  NAD+ <=> NADP+. ATP + NAD+ <=> ADP + NADP+ (R00104, EC 2.7.1.23). Catalysed by NAD+ kinase: GS08_03420.
  NAD+ <=> Nicotinamide. NAD+ + Histone N6-acetyl-L-lysine + H2O <=> Nicotinamide + Histone-L-lysine + O-Acetyl-ADP-ribose + H+ (R10633, EC 2.3.1.286). Catalysed by NAD-dependent protein deacetylase/lipoamidase: GS08_10300.
  NAD+ <=> Nicotinamide. NAD+ + Protein N6-acetyl-L-lysine + H2O <=> Nicotinamide + Protein lysine + O-Acetyl-ADP-ribose + H+ (R10634, EC 2.3.1.286). Catalysed by NAD-dependent protein deacetylase/lipoamidase: GS08_10300.
  NAD+ <=> NADP+. NADPH + NAD+ + H+ <=> NADP+ + NADH + H+ (R13176, EC 7.1.1.1). Catalysed by proton-translocating NAD(P)+ transhydrogenase subunit alpha: GS08_04630, GS08_04635; proton-translocating NAD(P)+ transhydrogenase subunit beta: GS08_04640.
  dGDP <=> dGTP. dGTP + Pyruvate <=> dGDP + Phosphoenolpyruvate (R01858, EC 2.7.1.40). Catalysed by pyruvate kinase: GS08_03740.
  dGDP <=> dGMP. ATP + dGMP <=> ADP + dGDP (R02090, EC 2.7.4.8). Catalysed by guanylate kinase: GS08_07275.
  L-Alanine <=> D-Alanine (R00401, EC 5.1.1.1). Catalysed by alanine racemase: GS08_02815.
  Indole <=> L-Tryptophan. L-Serine + Indole <=> L-Tryptophan + H2O (R00674, EC 4.2.1.20). Catalysed by tryptophan synthase alpha chain: GS08_05295; tryptophan synthase beta chain: GS08_05290.
  Pyridoxamine phosphate <=> Pyridoxamine. ATP + Pyridoxamine <=> ADP + Pyridoxamine phosphate (R02493, EC 2.7.1.35). Catalysed by pyridoxine kinase: GS08_04150.
  D-Gluconic acid <=> 6-Phospho-D-gluconate. ATP + D-Gluconic acid <=> ADP + 6-Phospho-D-gluconate (R01737, EC 2.7.1.12). Catalysed by gluconokinase: GS08_00115.
  dTTP <=> dTMP. dTTP + H2O <=> dTMP + Diphosphate (R11323, EC 3.6.1.-). Catalysed by nucleoside triphosphate pyrophosphatase: GS08_09560.
  Thymidine <=> dTMP. dTMP + H2O <=> Thymidine + Orthophosphate (R01569, EC 3.1.3.5). Catalysed by 5'-nucleotidase: GS08_07505.
  Biotin <=> Biotinyl-5'-AMP. ATP + Biotin <=> Diphosphate + Biotinyl-5'-AMP (R01074, EC 6.3.4.15). Catalysed by BirA family transcriptional regulator, biotin operon repressor / biotin---[acetyl-CoA-carboxylase] ligase: GS08_09405.
  Biotinyl-5'-AMP <=> Holo-[carboxylase]. Biotinyl-5'-AMP + Apo-[carboxylase] <=> AMP + Holo-[carboxylase] (R05145, EC 6.3.4.15). Catalysed by BirA family transcriptional regulator, biotin operon repressor / biotin---[acetyl-CoA-carboxylase] ligase: GS08_09405.
  HCO3- <=> CO2. HCO3- + H+ <=> CO2 + H2O (R10092, EC 4.2.1.1). Catalysed by carbonic anhydrase: GS08_00145.
  ADP-glucose <=> alpha-Maltose 1-phosphate. ADP-glucose + D-Glucose 1-phosphate <=> ADP + alpha-Maltose 1-phosphate (R11530, EC 2.4.1.342). Catalysed by alpha-maltose-1-phosphate synthase: GS08_04770.
  alpha-Maltose 1-phosphate <=> Amylose. alpha-Maltose 1-phosphate + Amylose(n) <=> Orthophosphate + Amylose(n+2) (R09994, EC 2.4.99.16). Catalysed by starch synthase (maltosyl-transferring): GS08_01415.
  Starch <=> Dextrin. Starch <=> Dextrin + Maltose (R02112, EC 3.2.1.133). Catalysed by cyclomaltodextrinase / maltogenic alpha-amylase / neopullulanase: GS08_04315.
  Cyclomaltodextrin <=> Maltodextrin. Cyclomaltodextrin + H2O <=> Maltodextrin (R03122, EC 3.2.1.54). Catalysed by cyclomaltodextrinase / maltogenic alpha-amylase / neopullulanase: GS08_04315.
  Maltodextrin <=> Maltose. Maltodextrin + H2O <=> Maltose (R11262, EC 3.2.1.133). Catalysed by cyclomaltodextrinase / maltogenic alpha-amylase / neopullulanase: GS08_04315.
  Maltose <=> D-Glucose. Maltose + H2O <=> 2 D-Glucose (R00028, EC 3.2.1.20). Catalysed by alpha-glucosidase: GS08_00585, GS08_00600, GS08_10320.
  Maltose <=> D-Glucose. Amylose + n D-Glucose <=> n Maltose (R05196, EC 2.4.1.25). Catalysed by 4-alpha-glucanotransferase: GS08_00595, GS08_09140.
  Tetrahydrobiopterin <=> 7,8-Dihydrobiopterin. Tetrahydrobiopterin + NADP+ <=> 7,8-Dihydrobiopterin + NADPH + H+ (R11765, EC 1.5.1.3). Catalysed by dihydrofolate reductase: GS08_08610.
  Naringenin <=> Naringenin 7-O-beta-D-glucoside. Naringenin 7-O-beta-D-glucoside + H2O <=> Naringenin + beta-D-Glucose (R13081, EC 3.2.1.21). Catalysed by beta-glucosidase: GS08_08005.
  (S)-4-Hydroxymandelonitrile <=> Dhurrin. Dhurrin + H2O <=> (S)-4-Hydroxymandelonitrile + beta-D-Glucose (R10035, EC 3.2.1.21). Catalysed by beta-glucosidase: GS08_08005.
  Reduced FMN <=> FMN. Reduced FMN + NADP+ <=> FMN + NADPH + H+ (R05706, EC 1.5.1.38). Catalysed by FMN reductase (NADPH): GS08_10270.
  Propanoate <=> Propanoyl phosphate. ATP + Propanoate <=> ADP + Propanoyl phosphate (R01353, EC 2.7.2.1). Catalysed by acetate kinase: GS08_03935.
  myo-Inositol 4-phosphate <=> myo-Inositol. myo-Inositol 4-phosphate + H2O <=> myo-Inositol + Orthophosphate (R01186, EC 3.1.3.25). Catalysed by myo-inositol-1(or 4)-monophosphatase: GS08_07755.
  4-Aminobutyraldehyde <=> 4-Aminobutanoate. 4-Aminobutyraldehyde + NADP+ + H2O <=> 4-Aminobutanoate + NADPH + H+ (R01986, EC 1.2.1.3). Catalysed by aldehyde dehydrogenase (NAD+): GS08_02940.
  4-Aminobutyraldehyde <=> 4-Aminobutanoate. 4-Aminobutyraldehyde + NAD+ + H2O <=> 4-Aminobutanoate + NADH + H+ (R02549, EC 1.2.1.3). Catalysed by aldehyde dehydrogenase (NAD+): GS08_02940.
  3,4-Dihydroxymandelaldehyde <=> 3,4-Dihydroxyphenylethyleneglycol. 3,4-Dihydroxyphenylethyleneglycol + NAD+ <=> 3,4-Dihydroxymandelaldehyde + NADH + H+ (R04880, EC 1.1.1.1). Catalysed by acetaldehyde dehydrogenase / alcohol dehydrogenase: GS08_09115.
  Creatinine <=> Creatine. Creatinine + H2O <=> Creatine (R01884, EC 3.5.2.10). Catalysed by creatinine amidohydrolase: GS08_07565.
  Creatinine <=> N-Methylhydantoin. Creatinine + H2O <=> N-Methylhydantoin + Ammonia (R02922, EC 3.5.4.21). Catalysed by cytosine/creatinine deaminase: GS08_07585.
  D-Galactose <=> D-Tagatose (R13545, EC 5.3.1.4). Catalysed by L-arabinose isomerase: GS08_02105.
  UDP-L-arabinose <=> UDP-L-arabinofuranose (R09009, EC 5.4.99.9). Catalysed by UDP-galactopyranose mutase: GS08_09710.
  Arabinan <=> L-Arabinose. Arabinan + H2O <=> Arabinan + L-Arabinose (R01762, EC 3.2.1.55). Catalysed by alpha-L-arabinofuranosidase: GS08_02725, GS08_08930.
  Lactose <=> alpha-D-Glucose + D-Galactose. Lactose + H2O <=> alpha-D-Glucose + D-Galactose (R01678, EC 3.2.1.23). Catalysed by beta-galactosidase: GS08_03895, GS08_07880.
  Raffinose <=> Sucrose. Raffinose + H2O <=> D-Galactose + Sucrose (R01103, EC 3.2.1.22). Catalysed by alpha-galactosidase: GS08_09910, GS08_10375.
  Raffinose <=> Melibiose. Raffinose + H2O <=> Melibiose + D-Fructose (R02410, EC 3.2.1.26). Catalysed by beta-fructofuranosidase: GS08_02415, GS08_07075.
  Melibiose <=> D-Glucose. Melibiose + H2O <=> D-Galactose + D-Glucose (R01101, EC 3.2.1.22). Catalysed by alpha-galactosidase: GS08_09910, GS08_10375.
  Stachyose <=> D-Gal alpha 1->6D-Gal alpha 1->6D-Glucose. Stachyose + H2O <=> D-Gal alpha 1->6D-Gal alpha 1->6D-Glucose + D-Fructose (R03635, EC 3.2.1.26). Catalysed by beta-fructofuranosidase: GS08_02415, GS08_07075.
  D-Gal alpha 1->6D-Gal alpha 1->6D-Glucose <=> D-Galactose. D-Gal alpha 1->6D-Gal alpha 1->6D-Glucose + H2O <=> D-Galactose + Melibiose (R05549, EC 3.2.1.22). Catalysed by alpha-galactosidase: GS08_09910, GS08_10375.
  Raffinose <=> Stachyose. Stachyose + H2O <=> Raffinose + D-Galactose (R03634, EC 3.2.1.22). Catalysed by alpha-galactosidase: GS08_09910, GS08_10375.
  sn-Glycerol 3-phosphate <=> Glycerol. sn-Glycerol 3-phosphate + H2O <=> Glycerol + Orthophosphate (R00841, EC 3.1.3.21). Catalysed by glycerol-1-phosphatase: GS08_03390.
  sn-Glycerol 3-phosphate <=> Glycerone phosphate. sn-Glycerol 3-phosphate + NAD+ <=> Glycerone phosphate + NADH + H+ (R00842, EC 1.1.1.94). Catalysed by glycerol-3-phosphate dehydrogenase (NAD(P)+): GS08_01520.
  sn-Glycerol 3-phosphate <=> Glycerone phosphate. sn-Glycerol 3-phosphate + NADP+ <=> Glycerone phosphate + NADPH + H+ (R00844, EC 1.1.1.94). Catalysed by glycerol-3-phosphate dehydrogenase (NAD(P)+): GS08_01520.
  1,2-Diacyl-sn-glycerol <=> 3-D-Glucosyl-1,2-diacylglycerol. UDP-glucose + 1,2-Diacyl-sn-glycerol <=> UDP + 3-D-Glucosyl-1,2-diacylglycerol (R02689, EC 2.4.1.336). Catalysed by 1,2-diacylglycerol 3-beta-glucosyltransferase: GS08_08500.
  1,2-Diacyl-sn-glycerol <=> 1,2-Diacyl-3-alpha-D-glucosyl-sn-glycerol. UDP-glucose + 1,2-Diacyl-sn-glycerol <=> UDP + 1,2-Diacyl-3-alpha-D-glucosyl-sn-glycerol (R10850, EC 2.4.1.337). Catalysed by 1,2-diacylglycerol 3-alpha-glucosyltransferase: GS08_03070.
  N-Acetyl-D-glucosamine 6-phosphate <=> D-Glucosamine 6-phosphate. N-Acetyl-D-glucosamine 6-phosphate + H2O <=> D-Glucosamine 6-phosphate + Acetate (R02059, EC 3.5.1.25). Catalysed by N-acetylglucosamine-6-phosphate deacetylase: GS08_06605.
  Ethylene glycol <=> Glycolaldehyde. Ethylene glycol + NAD+ <=> Glycolaldehyde + NADH + H+ (R01781, EC 1.1.1.77). Catalysed by lactaldehyde reductase: GS08_08515.
  Taurocholate <=> Cholic acid. Taurocholate + H2O <=> Cholic acid + Taurine (R02797, EC 3.5.1.24). Catalysed by choloylglycine hydrolase: GS08_04925.
  Glycocholate <=> Cholic acid. Glycocholate + H2O <=> Cholic acid + Glycine (R05835, EC 3.5.1.24). Catalysed by choloylglycine hydrolase: GS08_04925.
  Lactosylceramide <=> Globotriaosylceramide. H2O + Globotriaosylceramide <=> D-Galactose + Lactosylceramide (R05961, EC 3.2.1.22). Catalysed by alpha-galactosidase: GS08_09910, GS08_10375.
  CDP-diacylglycerol <=> Phosphatidylglycerophosphate. CDP-diacylglycerol + sn-Glycerol 3-phosphate <=> CMP + Phosphatidylglycerophosphate (R01801, EC 2.7.8.5). Catalysed by CDP-diacylglycerol---glycerol-3-phosphate 3-phosphatidyltransferase: GS08_06190.
  CDP-diacylglycerol + Phosphatidylglycerol <=> Cardiolipin. Phosphatidylglycerol + CDP-diacylglycerol <=> Cardiolipin + CMP (R02030, EC 2.7.8.41). Catalysed by cardiolipin synthase (CMP-forming): GS08_05320.
  D-Glucose 6-phosphate <=> D-Glucose. ATP + D-Glucose <=> ADP + D-Glucose 6-phosphate (R00299, EC 2.7.1.2). Catalysed by glucokinase: GS08_06620, GS08_08420.
  D-Glucose 6-phosphate <=> D-Fructose 6-phosphate (R00771, EC 5.3.1.9). Catalysed by glucose-6-phosphate isomerase: GS08_02060.
  Lactosylceramide <=> Glucosylceramide. Lactosylceramide + H2O <=> Glucosylceramide + D-Galactose (R03355, EC 3.2.1.23). Catalysed by beta-galactosidase: GS08_03895, GS08_07880.
  Cys-Gly <=> Glycine + L-Cysteine. Cys-Gly + H2O <=> L-Cysteine + Glycine (R00899, EC 3.4.11.2). Catalysed by aminopeptidase N: GS08_02585.
  R-S-Cysteinylglycine <=> S-Substituted L-cysteine. R-S-Cysteinylglycine + H2O <=> S-Substituted L-cysteine + Glycine (R04951, EC 3.4.11.2). Catalysed by aminopeptidase N: GS08_02585.
  L-Asparagine <=> L-Aspartate. L-Asparagine + H2O <=> L-Aspartate + Ammonia (R00485, EC 3.5.1.1). Catalysed by L-asparaginase / beta-aspartyl-peptidase: GS08_02845.
  ITP <=> IMP. ITP + H2O <=> IMP + Diphosphate (R00720, EC 3.6.1.66). Catalysed by XTP/dITP diphosphohydrolase: GS08_02020.
  Ethanol <=> Acetaldehyde. Ethanol + NAD+ <=> Acetaldehyde + NADH + H+ (R00754, EC 1.1.1.1). Catalysed by acetaldehyde dehydrogenase / alcohol dehydrogenase: GS08_09115.
  D-Ribose <=> D-Ribose 5-phosphate. ATP + D-Ribose <=> ADP + D-Ribose 5-phosphate (R01051, EC 2.7.1.15). Catalysed by ribokinase: GS08_06085, GS08_07895.
  ADP-ribose <=> D-Ribose 5-phosphate. ADP-ribose + H2O <=> AMP + D-Ribose 5-phosphate (R01054, EC 3.6.1.13, 3.6.1.-). Catalysed by ADP-ribose diphosphatase: GS08_03745.
  Butanal <=> Butanoyl-CoA. Butanal + CoA + NAD+ <=> Butanoyl-CoA + NADH + H+ (R01172, EC 1.2.1.10). Catalysed by acetaldehyde dehydrogenase / alcohol dehydrogenase: GS08_09115.
  O-Acetyl-L-homoserine <=> L-Homocysteine. O-Acetyl-L-homoserine + Hydrogen sulfide <=> L-Homocysteine + Acetate (R01287, EC 2.5.1.49). Catalysed by O-acetylhomoserine (thiol)-lyase: GS08_04155, GS08_07210.
  5-Methylcytosine <=> Thymine. 5-Methylcytosine + H2O <=> Thymine + Ammonia (R01411, EC 3.5.4.1). Catalysed by cytosine/creatinine deaminase: GS08_07585.
  1,4-beta-D-Xylan <=> D-Xylose. D-Xylose + 1,4-beta-D-Xylan <=> 1,4-beta-D-Xylan + H2O (R01433, EC 3.2.1.37). Catalysed by xylan 1,4-beta-xylosidase: GS08_08295, GS08_08320.
  2-Dehydro-3-deoxy-D-xylonate <=> Pyruvate. 2-Dehydro-3-deoxy-D-xylonate <=> Pyruvate + Glycolaldehyde (R01782, EC 4.1.2.28). Catalysed by 2-dehydro-3-deoxy-D-pentonate aldolase: GS08_01705, GS08_09510.
  D-Xylose <=> D-Xylulose (R01432, EC 5.3.1.5). Catalysed by xylose isomerase: GS08_08350.
  Deoxycytidine <=> dCMP. dCMP + H2O <=> Deoxycytidine + Orthophosphate (R01664, EC 3.1.3.5). Catalysed by 5'-nucleotidase: GS08_07505.
  Pyridoxal <=> Pyridoxine. Pyridoxine + NADP+ <=> Pyridoxal + NADPH + H+ (R01708, EC 1.1.1.65). Catalysed by pyridoxine 4-dehydrogenase: GS08_01845, GS08_03550.
  O-Acetyl-L-homoserine <=> L-Homoserine. Acetyl-CoA + L-Homoserine <=> CoA + O-Acetyl-L-homoserine (R01776, EC 2.3.1.31). Catalysed by homoserine O-succinyltransferase/O-acetyltransferase: GS08_01430.
  O-Acetyl-L-homoserine <=> L-Homocysteine. O-Acetyl-L-homoserine + Thiosulfate + Thioredoxin + H+ <=> L-Homocysteine + Sulfite + Thioredoxin disulfide + Acetate (R02026). Catalysed by cystathionine gamma-synthase: GS08_02785; O-acetylhomoserine (thiol)-lyase: GS08_04155, GS08_07210.
  Imidazole-4-acetaldehyde <=> Imidazole-4-acetate. Imidazole-4-acetaldehyde + NAD+ + H2O <=> Imidazole-4-acetate + NADH + H+ (R04065, EC 1.2.1.3). Catalysed by aldehyde dehydrogenase (NAD+): GS08_02940.
  Propane-1,2-diol <=> (S)-Lactaldehyde. Propane-1,2-diol + NAD+ <=> (S)-Lactaldehyde + NADH + H+ (R02257, EC 1.1.1.77). Catalysed by lactaldehyde reductase: GS08_08515.
  Nicotinamide-beta-riboside <=> Nicotinamide D-ribonucleotide. Nicotinamide D-ribonucleotide + H2O <=> Nicotinamide-beta-riboside + Orthophosphate (R02323, EC 3.1.3.5). Catalysed by 5'-nucleotidase: GS08_07505.
  Nicotinamide D-ribonucleotide <=> NAD+. NAD+ + H2O <=> AMP + Nicotinamide D-ribonucleotide (R00103, EC 3.6.1.22). Catalysed by NAD+ diphosphatase: GS08_02315.
  Nicotinamide D-ribonucleotide <=> NAD+. ATP + Nicotinamide D-ribonucleotide <=> Diphosphate + NAD+ (R00137, EC 2.7.7.18). Catalysed by nicotinate-nucleotide adenylyltransferase: GS08_03505.
  Nicotinamide D-ribonucleotide <=> Nicotinate D-ribonucleotide. Nicotinamide D-ribonucleotide + H2O <=> Nicotinate D-ribonucleotide + Ammonia (R02322, EC 3.5.1.42). Catalysed by nicotinamide-nucleotide amidase: GS08_06185.
  Deoxycytidine <=> Deoxyuridine. Deoxycytidine + H2O <=> Deoxyuridine + Ammonia (R02485, EC 3.5.4.5). Catalysed by cytidine deaminase: GS08_04465.
  Deoxyuridine <=> dUMP. dUMP + H2O <=> Deoxyuridine + Orthophosphate (R02102, EC 3.1.3.5). Catalysed by 5'-nucleotidase: GS08_07505.
  beta-D-Fructose 6-phosphate <=> alpha-D-Glucose 6-phosphate. alpha-D-Glucose 6-phosphate <=> beta-D-Fructose 6-phosphate (R02740, EC 5.3.1.9). Catalysed by glucose-6-phosphate isomerase: GS08_02060.
  2-Deoxy-D-ribose 5-phosphate <=> Deoxyribose. 2-Deoxy-D-ribose 5-phosphate + ADP <=> Deoxyribose + ATP (R02750, EC 2.7.1.15). Catalysed by ribokinase: GS08_06085, GS08_07895.
  UDP-N-acetylmuramoyl-L-alanine <=> UDP-N-acetylmuramoyl-L-alanyl-D-glutamate. ATP + UDP-N-acetylmuramoyl-L-alanine + D-Glutamate <=> ADP + Orthophosphate + UDP-N-acetylmuramoyl-L-alanyl-D-glutamate (R02783, EC 6.3.2.9). Catalysed by UDP-N-acetylmuramoylalanine--D-glutamate ligase: GS08_06745.
  UDP-N-acetylmuramoyl-L-alanyl-gamma-D-glutamyl-L-lysine <=> UDPMurNAc(oyl-L-Ala-D-gamma-Glu-L-Lys-D-Ala-D-Ala). ATP + UDP-N-acetylmuramoyl-L-alanyl-gamma-D-glutamyl-L-lysine + D-Alanyl-D-alanine <=> ADP + Orthophosphate + UDPMurNAc(oyl-L-Ala-D-gamma-Glu-L-Lys-D-Ala-D-Ala) (R04573, EC 6.3.2.10). Catalysed by UDP-N-acetylmuramoyl-tripeptide--D-alanyl-D-alanine ligase: GS08_06755.
  UDPMurNAc(oyl-L-Ala-D-gamma-Glu-L-Lys-D-Ala-D-Ala) <=> MurAc(oyl-L-Ala-D-gamma-Glu-L-Lys-D-Ala-D-Ala)-diphospho-undecaprenol. UDPMurNAc(oyl-L-Ala-D-gamma-Glu-L-Lys-D-Ala-D-Ala) + di-trans,poly-cis-Undecaprenyl phosphate <=> UMP + MurAc(oyl-L-Ala-D-gamma-Glu-L-Lys-D-Ala-D-Ala)-diphospho-undecaprenol (R05629, EC 2.7.8.13). Catalysed by phospho-N-acetylmuramoyl-pentapeptide-transferase: GS08_06750.
  MurAc(oyl-L-Ala-D-gamma-Glu-L-Lys-D-Ala-D-Ala)-diphospho-undecaprenol <=> Undecaprenyl-diphospho-N-acetylmuramoyl-(N-acetylglucosamine)-L-alanyl-gamma-D-glutamyl-L-lysyl-D-alanyl-D-alanine. MurAc(oyl-L-Ala-D-gamma-Glu-L-Lys-D-Ala-D-Ala)-diphospho-undecaprenol + UDP-N-acetyl-alpha-D-glucosamine <=> Undecaprenyl-diphospho-N-acetylmuramoyl-(N-acetylglucosamine)-L-alanyl-gamma-D-glutamyl-L-lysyl-D-alanyl-D-alanine + UDP (R05662, EC 2.4.1.227). Catalysed by UDP-N-acetylglucosamine--N-acetylmuramyl-(pentapeptide) pyrophosphoryl-undecaprenol N-acetylglucosamine transferase: GS08_06735.
  Undecaprenyl-diphospho-N-acetylmuramoyl-(N-acetylglucosamine)-L-alanyl-gamma-D-glutamyl-L-lysyl-D-alanyl-D-alanine <=> Undecaprenyl-diphospho-N-acetylmuramoyl-(N-acetylglucosamine)-L-alanyl-D-isoglutaminyl-L-lysyl-D-alanyl-D-alanine. ATP + Undecaprenyl-diphospho-N-acetylmuramoyl-(N-acetylglucosamine)-L-alanyl-gamma-D-glutamyl-L-lysyl-D-alanyl-D-alanine + Ammonia <=> ADP + Orthophosphate + Undecaprenyl-diphospho-N-acetylmuramoyl-(N-acetylglucosamine)-L-alanyl-D-isoglutaminyl-L-lysyl-D-alanyl-D-alanine (R05030, EC 6.3.5.13). Catalysed by lipid II isoglutaminyl synthase (glutamine-hydrolysing): GS08_01215; lipid II isoglutaminyl synthase (glutamine-hydrolysing): GS08_01210.
  Undecaprenyl-diphospho-N-acetylmuramoyl-(N-acetylglucosamine)-L-alanyl-gamma-D-glutamyl-L-lysyl-(L-alanyl)-D-alanyl-D-alanine <=> Undecaprenyl-diphospho-N-acetylmuramoyl-(N-acetylglucosamine)-L-alanyl-gamma-D-glutamyl-L-lysyl-(L-alanyl-L-alanyl)-D-alanyl-D-alanine. L-Alanyl-tRNA + Undecaprenyl-diphospho-N-acetylmuramoyl-(N-acetylglucosamine)-L-alanyl-gamma-D-glutamyl-L-lysyl-(L-alanyl)-D-alanyl-D-alanine <=> tRNA(Ala) + Undecaprenyl-diphospho-N-acetylmuramoyl-(N-acetylglucosamine)-L-alanyl-gamma-D-glutamyl-L-lysyl-(L-alanyl-L-alanyl)-D-alanyl-D-alanine (R08780, EC 2.3.2.-). Catalysed by alanine adding enzyme: GS08_02030, GS08_02040.
  XTP <=> Xanthosine 5'-phosphate. XTP + H2O <=> Xanthosine 5'-phosphate + Diphosphate (R02720, EC 3.6.1.66). Catalysed by XTP/dITP diphosphohydrolase: GS08_02020.
  Pantetheine <=> Pantetheine 4'-phosphate. ATP + Pantetheine <=> ADP + Pantetheine 4'-phosphate (R02971, EC 2.7.1.33). Catalysed by type III pantothenate kinase: GS08_02745.
  3-Mercaptolactate <=> Mercaptopyruvate. 3-Mercaptolactate + NAD+ <=> Mercaptopyruvate + NADH + H+ (R03104, EC 1.1.1.27). Catalysed by L-lactate dehydrogenase: ldh, GS08_06815.
  UDP-N-acetylmuramoyl-L-alanine <=> UDP-N-acetylmuramate. ATP + UDP-N-acetylmuramate + L-Alanine <=> ADP + Orthophosphate + UDP-N-acetylmuramoyl-L-alanine (R03193, EC 6.3.2.8). Catalysed by UDP-N-acetylmuramate--alanine ligase: GS08_06730.
  O-Acetyl-L-homoserine <=> L-Cystathionine. O-Acetyl-L-homoserine + L-Cysteine <=> L-Cystathionine + Acetate (R03217, EC 2.5.1.48). Catalysed by cystathionine gamma-synthase: GS08_02785.
  4-Trimethylammoniobutanal <=> 4-Trimethylammoniobutanoate. 4-Trimethylammoniobutanal + NAD+ + H2O <=> 4-Trimethylammoniobutanoate + NADH + H+ (R03283, EC 1.2.1.3). Catalysed by aldehyde dehydrogenase (NAD+): GS08_02940.
  Carbamate <=> Carbamoyl phosphate. ATP + Carbamate <=> ADP + Carbamoyl phosphate (R01395, EC 6.3.5.5). Catalysed by carbamoyl-phosphate synthase large subunit: carB; carbamoyl-phosphate synthase small subunit: GS08_07290.
  L-Selenocysteine <=> L-Alanine + Hydrogen selenide. L-Selenocysteine + Reduced acceptor <=> Hydrogen selenide + L-Alanine + Acceptor (R03599, EC 4.4.1.16). Catalysed by cysteine desulfurase / selenocysteine lyase: GS08_04565.
  2-Dehydro-3-deoxy-L-fuconate <=> L-Fuconate. L-Fuconate <=> 2-Dehydro-3-deoxy-L-fuconate + H2O (R03688, EC 4.2.1.68). Catalysed by L-fuconate dehydratase: GS08_01695, GS08_09530.
  Glutaminyl-tRNA <=> L-Glutamyl-tRNA(Gln). Glutaminyl-tRNA + L-Glutamate + Orthophosphate + ADP <=> L-Glutamyl-tRNA(Gln) + L-Glutamine + ATP + H2O (R03905, EC 6.3.5.7). Catalysed by aspartyl-tRNA(Asn)/glutamyl-tRNA(Gln) amidotransferase subunit A: GS08_01335; aspartyl-tRNA(Asn)/glutamyl-tRNA(Gln) amidotransferase subunit B: GS08_01340; aspartyl-tRNA(Asn)/glutamyl-tRNA(Gln) amidotransferase subunit C: GS08_01330.
  alpha-D-Galactosyl-(1->4)-beta-D-galactosyl-(1->4)-beta-D-glucosyl-(1<->1)-ceramide <=> Lactosylceramide. alpha-D-Galactosyl-(1->4)-beta-D-galactosyl-(1->4)-beta-D-glucosyl-(1<->1)-ceramide + H2O <=> D-Galactose + Lactosylceramide (R03618, EC 3.2.1.22). Catalysed by alpha-galactosidase: GS08_09910, GS08_10375.
  5-Hydroxyindoleacetaldehyde <=> 5-Hydroxyindoleacetate. 5-Hydroxyindoleacetaldehyde + NAD+ + H2O <=> 5-Hydroxyindoleacetate + H+ + NADH (R04903, EC 1.2.1.3). Catalysed by aldehyde dehydrogenase (NAD+): GS08_02940.
  L-Selenocysteine <=> L-Selenocystathionine. O-Phosphorylhomoserine + L-Selenocysteine <=> L-Selenocystathionine + Orthophosphate (R04944, EC 2.5.1.48). Catalysed by cystathionine gamma-synthase: GS08_02785.
  L-Selenocystathionine <=> Selenohomocysteine. L-Selenocystathionine + H2O <=> Selenohomocysteine + Ammonia + Pyruvate (R04941, EC 4.4.1.13). Catalysed by cysteine-S-conjugate beta-lyase: GS08_07255; cysteine-S-conjugate beta-lyase: GS08_07875, GS08_09590.
  Selenohomocysteine <=> L-Selenomethionine. Selenohomocysteine + 5-Methyltetrahydropteroyltri-L-glutamate <=> L-Selenomethionine + Tetrahydropteroyltri-L-glutamate (R09365, EC 2.1.1.14). Catalysed by 5-methyltetrahydropteroyltriglutamate--homocysteine methyltransferase: GS08_04915.
  L-Selenomethionine <=> Selenomethionyl-tRNA(Met). ATP + L-Selenomethionine + tRNA(Met) <=> AMP + Diphosphate + Selenomethionyl-tRNA(Met) (R04773, EC 6.1.1.10). Catalysed by methionyl-tRNA synthetase: GS08_10075.
  L-Selenocysteine <=> L-Selenocystathionine. O-Succinyl-L-homoserine + L-Selenocysteine <=> L-Selenocystathionine + Succinate (R04946, EC 2.5.1.48). Catalysed by cystathionine gamma-synthase: GS08_02785.
  trans-3-Chloroacrylic acid <=> trans-3-Chloroallyl aldehyde. trans-3-Chloroallyl aldehyde + H2O <=> trans-3-Chloroacrylic acid + 2 H+ (R05237, EC 1.2.1.3). Catalysed by aldehyde dehydrogenase (NAD+): GS08_02940.
  trans-3-Chloroallyl aldehyde <=> trans-3-Chloro-2-propene-1-ol. trans-3-Chloro-2-propene-1-ol + NAD+ <=> trans-3-Chloroallyl aldehyde + NADH + H+ (R05233, EC 1.1.1.1). Catalysed by acetaldehyde dehydrogenase / alcohol dehydrogenase: GS08_09115.
  cis-3-Chloroacrylic acid <=> cis-3-Chloroallyl aldehyde. cis-3-Chloroallyl aldehyde + H2O <=> cis-3-Chloroacrylic acid + 2 H+ (R05238, EC 1.2.1.3). Catalysed by aldehyde dehydrogenase (NAD+): GS08_02940.
  cis-3-Chloroallyl aldehyde <=> cis-3-Chloro-2-propene-1-ol. cis-3-Chloro-2-propene-1-ol + NAD+ <=> cis-3-Chloroallyl aldehyde + NADH + H+ (R05234, EC 1.1.1.1). Catalysed by acetaldehyde dehydrogenase / alcohol dehydrogenase: GS08_09115.
  Chloroacetic acid <=> Chloroacetaldehyde. Chloroacetaldehyde + NAD+ + H2O <=> Chloroacetic acid + NADH + H+ (R05286, EC 1.2.1.3). Catalysed by aldehyde dehydrogenase (NAD+): GS08_02940.
  L-Allothreonine <=> Glycine. L-Allothreonine <=> Glycine + Acetaldehyde (R06171, EC 4.1.2.48). Catalysed by threonine aldolase: GS08_03075.
  (R)-Lipoate <=> Lipoyl-AMP. ATP + (R)-Lipoate <=> Diphosphate + Lipoyl-AMP (R07770, EC 6.3.1.20). Catalysed by lipoate---protein ligase: GS08_02340.
  Linamarin <=> Acetone cyanohydrin. Linamarin + H2O <=> Acetone cyanohydrin + beta-D-Glucose (R10040, EC 3.2.1.21). Catalysed by beta-glucosidase: GS08_08005.
  (S)-2-Aminobutanoate <=> 2-Oxobutanoate. (S)-2-Aminobutanoate + 2-Oxoglutarate <=> 2-Oxobutanoate + L-Glutamate (R10991, EC 2.6.1.42). Catalysed by branched-chain amino acid aminotransferase: GS08_04655.
  (S)-2-Aminobutanoate <=> gamma-L-Glutamyl-L-2-aminobutyrate. ATP + L-Glutamate + (S)-2-Aminobutanoate <=> ADP + Orthophosphate + gamma-L-Glutamyl-L-2-aminobutyrate (R10993, EC 6.3.2.2). Catalysed by glutamate---cysteine ligase: GS08_08015.
  (R)-Lipoate <=> Enzyme N6-(lipoyl)lysine. ATP + (R)-Lipoate + [Lipoyl-carrier protein]-L-lysine <=> Protein N6-(lipoyl)lysine + AMP + Diphosphate (R11143, EC 6.3.1.20). Catalysed by lipoate---protein ligase: GS08_02340.
  Isomaltose <=> D-Glucose. Isomaltose + H2O <=> alpha-D-Glucose + D-Glucose (R01718, EC 3.2.1.10). Catalysed by oligo-1,6-glucosidase: GS08_10310.
  (R)-Lipoate <=> Lipoylprotein. ATP + (R)-Lipoate + Glycine cleavage system H <=> Lipoylprotein + AMP + Diphosphate (R12433, EC 6.3.1.20). Catalysed by lipoate---protein ligase: GS08_02340.
  Dihydrolipoate <=> Dihydrolipoyl-AMP. ATP + Dihydrolipoate <=> Dihydrolipoyl-AMP + Diphosphate (R12434). Catalysed by lipoate---protein ligase: GS08_02340.
  Daidzin <=> Daidzein. Daidzin + H2O <=> Daidzein + beta-D-Glucose (R13051, EC 3.2.1.21). Catalysed by beta-glucosidase: GS08_08005.
  beta-L-Fucopyranose <=> L-Fucono-1,5-lactone. beta-L-Fucopyranose + NADP+ <=> L-Fucono-1,5-lactone + NADPH + H+ (R13105, EC 1.1.1.435). Catalysed by L-fucose dehydrogenase: GS08_01700, GS08_09525.

Other genes on the map
  GS08_01435: ATP synthase F0F1 subunit A [K02108]
  GS08_01445: ATP synthase F0F1 subunit B [K02109]
  GS08_01440: ATP synthase subunit C [K02110]
  GS08_01455: ATP synthase F0F1 subunit alpha [K02111; EC 7.1.2.2, 7.2.2.1]
  GS08_01465: ATP F0F1 synthase subunit beta [K02112; EC 7.1.2.2, 7.2.2.1]
  GS08_01450: ATP synthase F0F1 subunit delta [K02113]
  atpC (GS08_01470): ATP synthase F0F1 subunit epsilon [K02114]
  GS08_01460: ATP synthase F0F1 subunit gamma [K02115]
  GS08_01710: fucose isomerase [K02431; EC 5.1.3.29]
  GS08_06610: glucosamine-6-phosphate deaminase [K02564; EC 3.5.99.6]
  GS08_06765: cell division protein [K03587; EC 3.4.16.4]
  GS08_00305: penicillin-binding protein [K05364]
  GS08_08485: D-alanyl-D-alanine carboxypeptidase [K07259; EC 3.4.16.4, 3.4.21.-]
  GS08_06640: N-acyl-D-glucosamine 2-epimerase [K18479; EC 5.3.1.31]

Modules complete in this genome
  Valine/isoleucine biosynthesis, pyruvate => valine / 2-oxobutanoate => isoleucine (M00019)
  Serine biosynthesis, glycerate-3P => serine (M00020)
  Ornithine biosynthesis, glutamate => ornithine (M00028)
  De novo purine biosynthesis, PRPP + glutamine => IMP (M00048)
  De novo pyrimidine biosynthesis, glutamine (+ PRPP) => UMP (M00051)
  beta-Oxidation, acyl-CoA synthesis (M00086)
  C1-unit interconversion, prokaryotes (M00140)
  Citrate cycle, first carbon oxidation, oxaloacetate => 2-oxoglutarate (M00010)
  Glycolysis, core module involving three-carbon compounds (M00002)
  Pentose phosphate pathway (Pentose phosphate cycle) (M00004)
  PRPP biosynthesis, ribose-5P => PRPP (M00005)
  Pentose phosphate pathway, oxidative phase, glucose-6P => ribulose-5P (M00006)
  NAD biosynthesis, aspartate => quinolinate => NAD (M00115)
  Pentose phosphate pathway, non-oxidative phase, fructose-6P => ribose-5P (M00007)
  Proline biosynthesis, glutamate => proline (M00015)
  Coenzyme A biosynthesis, pantothenate => CoA (M00120)
  UDP-Glc biosynthesis, Glc => UDP-Glc (M00549)
  Galactose degradation, Leloir pathway, galactose => alpha-D-glucose-1P (M00632)
  UDP-Gal biosynthesis, Gal => UDP-Gal (M00554)
  Isoleucine biosynthesis, threonine => 2-oxobutanoate => isoleucine (M00570)
  F-type ATPase, prokaryotes and chloroplasts (M00157)
  Phosphate acetyltransferase-acetate kinase pathway, acetyl-CoA => acetate (M00579)
  Leucine biosynthesis, 2-oxoisovalerate => 2-oxoisocaproate (M00432)
  Fatty acid biosynthesis, elongation (M00083)
  Arginine biosynthesis, ornithine => arginine (M00844)
  Glycogen degradation, glycogen => glucose-6P (M00855)
  UDP-GlcNAc biosynthesis, prokaryotes, Fru-6P => UDP-GlcNAc (M00909)
  Pyridoxal phosphate biosynthesis, R5P + glyceraldehyde-3P + glutamine => pyridoxal-P (M00916)
  UDP-MurNAc biosynthesis, Fru-6P => UDP-MurNAc (M00995)
  UDP-Galf biosynthesis, UDP-Glc => UDP-Galf (M01004)

Related pathways
  Glycolysis / Gluconeogenesis; Citrate cycle (TCA cycle); Pentose phosphate pathway; Pentose and glucuronate interconversions; Fructose and mannose metabolism; Galactose metabolism; Ascorbate and aldarate metabolism; Fatty acid biosynthesis; Fatty acid degradation; Secondary bile acid biosynthesis; Oxidative phosphorylation; Arginine biosynthesis; Purine metabolism; Pyrimidine metabolism; Alanine, aspartate and glutamate metabolism; Glycine, serine and threonine metabolism; Monobactam biosynthesis; Cysteine and methionine metabolism; Valine, leucine and isoleucine degradation; Valine, leucine and isoleucine biosynthesis; Lysine biosynthesis; Lysine degradation; Arginine and proline metabolism; Carbapenem biosynthesis; Histidine metabolism; Tyrosine metabolism; Phenylalanine metabolism; Tryptophan metabolism; Phenylalanine, tyrosine and tryptophan biosynthesis; Novobiocin biosynthesis; Taurine and hypotaurine metabolism; Selenocompound metabolism; Cyanoamino acid metabolism; D-Amino acid metabolism; Glutathione metabolism; Starch and sucrose metabolism; Other glycan degradation; Amino sugar and nucleotide sugar metabolism; Streptomycin biosynthesis; O-Antigen nucleotide sugar biosynthesis; O-Antigen repeat unit biosynthesis; Exopolysaccharide biosynthesis; Peptidoglycan biosynthesis; Teichoic acid biosynthesis; Glycerolipid metabolism; Inositol phosphate metabolism; Glycerophospholipid metabolism; Sphingolipid metabolism; Pyruvate metabolism; Chloroalkane and chloroalkene degradation; Naphthalene degradation; Glyoxylate and dicarboxylate metabolism; Propanoate metabolism; Butanoate metabolism; C5-Branched dibasic acid metabolism; One carbon pool by folate; Methane metabolism; Carbon fixation by Calvin cycle; Other carbon fixation pathways; Thiamine metabolism; Riboflavin metabolism; Vitamin B6 metabolism; Nicotinate and nicotinamide metabolism; Pantothenate and CoA biosynthesis; Biotin metabolism; Lipoic acid metabolism; Folate biosynthesis; Porphyrin metabolism; Terpenoid backbone biosynthesis; Nitrogen metabolism; Sulfur metabolism; Degradation of flavonoids; Biosynthesis of various plant secondary metabolites
